One subsystem of Model Exported from COBRA Toolbox (emilpaulitz/PCM), a genome-scale metabolic model of an organism or community that the file does not name: 8 reactions and 70 genes (part 28 of 68).

(continued) AtCg00580 and AtCg00690 and AtCg00700) or (ATTanz_1_CG10190 and ATTanz_1_CG10590 and ATTanz_1_CG10730 and ATTanz_1_CG11570 and ATTanz_1_1G15490 and ATTanz_1_1G42390 and ATTanz_1_1G59910 and ATTanz_1_1G70640 and ATTanz_1_2G14190 and ATTanz_1_2G29960 and ATTanz_1_3G30260 and ATTanz_1_4G14150 and ATTanz_1_5G66040 and AtCg00070 and AtCg00080 and AtCg00220 and AtCg00270 and AtCg00300 and AtCg00550 and AtCg00560 and AtCg00570 and AtCg00580 and AtCg00690 and AtCg00700) or (ATTanz_1_CG10190 and ATTanz_1_CG10500 and ATTanz_1_CG11040 and ATTanz_1_CG11350 and ATTanz_1_1G15490 and ATTanz_1_1G42390 and ATTanz_1_1G59910 and ATTanz_1_1G70640 and ATTanz_1_2G14190 and ATTanz_1_2G29960 and ATTanz_1_3G30260 and ATTanz_1_4G14150 and ATTanz_1_5G66040 and AtCg00070 and AtCg00080 and AtCg00220 and AtCg00270 and AtCg00300 and AtCg00550 and AtCg00560 and AtCg00570 and AtCg00580 and AtCg00690 and AtCg00700) or (ATTanz_1_CG10190 and ATTanz_1_CG10500 and ATTanz_1_CG11030 and ATTanz_1_CG11360 and ATTanz_1_1G15490 and ATTanz_1_1G42390 and ATTanz_1_1G59910 and ATTanz_1_1G70640 and ATTanz_1_2G14190 and ATTanz_1_2G29960 and ATTanz_1_3G30260 and ATTanz_1_4G14150 and ATTanz_1_5G66040 and AtCg00070 and AtCg00080 and AtCg00220 and AtCg00270 and AtCg00300 and AtCg00550 and AtCg00560 and AtCg00570 and AtCg00580 and AtCg00690 and AtCg00700) or (ATTanz_1_CG10190 and ATTanz_1_CG10500 and ATTanz_1_CG10940 and ATTanz_1_CG11450 and ATTanz_1_1G15490 and ATTanz_1_1G42390 and ATTanz_1_1G59910 and ATTanz_1_1G70640 and ATTanz_1_2G14190 and ATTanz_1_2G29960 and ATTanz_1_3G30260 and ATTanz_1_4G14150 and ATTanz_1_5G66040 and AtCg00070 and AtCg00080 and AtCg00220 and AtCg00270 and AtCg00300 and AtCg00550 and AtCg00560 and AtCg00570 and AtCg00580 and AtCg00690 and AtCg00700) or (ATTanz_1_CG10190 and ATTanz_1_CG10500 and ATTanz_1_CG10930 and ATTanz_1_CG11460 and ATTanz_1_1G15490 and ATTanz_1_1G42390 and ATTanz_1_1G59910 and ATTanz_1_1G70640 and ATTanz_1_2G14190 and ATTanz_1_2G29960 and ATTanz_1_3G30260 and ATTanz_1_4G14150 and ATTanz_1_5G66040 and AtCg00070 and AtCg00080 and AtCg00220 and AtCg00270 and AtCg00300 and AtCg00550 and AtCg00560 and AtCg00570 and AtCg00580 and AtCg00690 and AtCg00700) or (ATTanz_1_CG10040 and ATTanz_1_CG10540 and ATTanz_1_CG10930 and ATTanz_1_CG11570 and ATTanz_1_1G15490 and ATTanz_1_1G42390 and ATTanz_1_1G59910 and ATTanz_1_1G70640 and ATTanz_1_2G14190 and ATTanz_1_2G29960 and ATTanz_1_3G30260 and ATTanz_1_4G14150 and ATTanz_1_5G66040 and AtCg00070 and AtCg00080 and AtCg00220 and AtCg00270 and AtCg00300 and AtCg00550 and AtCg00560 and AtCg00570 and AtCg00580 and AtCg00690 and AtCg00700) or (ATTanz_1_CG10040 and ATTanz_1_CG10430 and ATTanz_1_CG11260 and ATTanz_1_CG11350 and ATTanz_1_1G15490 and ATTanz_1_1G42390 and ATTanz_1_1G59910 and ATTanz_1_1G70640 and ATTanz_1_2G14190 and ATTanz_1_2G29960 and ATTanz_1_3G30260 and ATTanz_1_4G14150 and ATTanz_1_5G66040 and AtCg00070 and AtCg00080 and AtCg00220 and AtCg00270 and AtCg00300 and AtCg00550 and AtCg00560 and AtCg00570 and AtCg00580 and AtCg00690 and AtCg00700) or (ATTanz_1_CG10040 and ATTanz_1_CG10430 and ATTanz_1_CG11250 and ATTanz_1_CG11360 and ATTanz_1_1G15490 and ATTanz_1_1G42390 and ATTanz_1_1G59910 and ATTanz_1_1G70640 and ATTanz_1_2G14190 and ATTanz_1_2G29960 and ATTanz_1_3G30260 and ATTanz_1_4G14150 and ATTanz_1_5G66040 and AtCg00070 and AtCg00080 and AtCg00220 and AtCg00270 and AtCg00300 and AtCg00550 and AtCg00560 and AtCg00570 and AtCg00580 and AtCg00690 and AtCg00700) or (ATTanz_1_CG10040 and ATTanz_1_CG10430 and ATTanz_1_CG11160 and ATTanz_1_CG11450 and ATTanz_1_1G15490 and ATTanz_1_1G42390 and ATTanz_1_1G59910 and ATTanz_1_1G70640 and ATTanz_1_2G14190 and ATTanz_1_2G29960 and ATTanz_1_3G30260 and ATTanz_1_4G14150 and ATTanz_1_5G66040 and AtCg00070 and AtCg00080 and AtCg00220 and AtCg00270 and AtCg00300 and AtCg00550 and AtCg00560 and AtCg00570 and AtCg00580 and AtCg00690 and AtCg00700) or (ATTanz_1_CG10040 and ATTanz_1_CG10430 and ATTanz_1_CG11150 and ATTanz_1_CG11460 and ATTanz_1_1G15490 and ATTanz_1_1G42390 and ATTanz_1_1G59910 and ATTanz_1_1G70640 and ATTanz_1_2G14190 and ATTanz_1_2G29960 and ATTanz_1_3G30260 and ATTanz_1_4G14150 and ATTanz_1_5G66040 and AtCg00070 and AtCg00080 and AtCg00220 and AtCg00270 and AtCg00300 and AtCg00550 and AtCg00560 and AtCg00570 and AtCg00580 and AtCg00690 and AtCg00700) or (ATTanz_1_CG10190 and ATTanz_1_CG10590 and ATTanz_1_CG11040 and ATTanz_1_CG11250 and ATTanz_1_1G15490 and ATTanz_1_1G42390 and ATTanz_1_1G59910 and ATTanz_1_1G70640 and ATTanz_1_2G14190 and ATTanz_1_2G29960 and ATTanz_1_3G30260 and ATTanz_1_4G14150 and ATTanz_1_5G66040 and AtCg00070 and AtCg00080 and AtCg00220 and AtCg00270 and AtCg00300 and AtCg00550 and AtCg00560 and AtCg00570 and AtCg00580 and AtCg00690 and AtCg00700) or (ATTanz_1_CG10190 and ATTanz_1_CG10590 and ATTanz_1_CG11030 and ATTanz_1_CG11260 and ATTanz_1_1G15490 and ATTanz_1_1G42390 and ATTanz_1_1G59910 and ATTanz_1_1G70640 and ATTanz_1_2G14190 and ATTanz_1_2G29960 and ATTanz_1_3G30260 and ATTanz_1_4G14150 and ATTanz_1_5G66040 and AtCg00070 and AtCg00080 and AtCg00220 and AtCg00270 and AtCg00300 and AtCg00550 and AtCg00560 and AtCg00570 and AtCg00580 and AtCg00690 and AtCg00700) or (ATTanz_1_CG10190 and ATTanz_1_CG10590 and ATTanz_1_CG10940 and ATTanz_1_CG11350 and ATTanz_1_1G15490 and ATTanz_1_1G42390 and ATTanz_1_1G59910 and ATTanz_1_1G70640 and ATTanz_1_2G14190 and ATTanz_1_2G29960 and ATTanz_1_3G30260 and ATTanz_1_4G14150 and ATTanz_1_5G66040 and AtCg00070 and AtCg00080 and AtCg00220 and AtCg00270 and AtCg00300 and AtCg00550 and AtCg00560 and AtCg00570 and AtCg00580 and AtCg00690 and AtCg00700) or (ATTanz_1_CG10190 and ATTanz_1_CG10590 and ATTanz_1_CG10930 and ATTanz_1_CG11360 and ATTanz_1_1G15490 and ATTanz_1_1G42390 and ATTanz_1_1G59910 and ATTanz_1_1G70640 and ATTanz_1_2G14190 and ATTanz_1_2G29960 and ATTanz_1_3G30260 and ATTanz_1_4G14150 and ATTanz_1_5G66040 and AtCg00070 and AtCg00080 and AtCg00220 and AtCg00270 and AtCg00300 and AtCg00550 and AtCg00560 and AtCg00570 and AtCg00580 and AtCg00690 and AtCg00700) or (ATTanz_1_CG10040 and ATTanz_1_CG10540 and ATTanz_1_CG11040 and ATTanz_1_CG11450 and ATTanz_1_1G15490 and ATTanz_1_1G42390 and ATTanz_1_1G59910 and ATTanz_1_1G70640 and ATTanz_1_2G14190 and ATTanz_1_2G29960 and ATTanz_1_3G30260 and ATTanz_1_4G14150 and ATTanz_1_5G66040 and AtCg00070 and AtCg00080 and AtCg00220 and AtCg00270 and AtCg00300 and AtCg00550 and AtCg00560 and AtCg00570 and AtCg00580 and AtCg00690 and AtCg00700) or (ATTanz_1_CG10040 and ATTanz_1_CG10540 and ATTanz_1_CG11030 and ATTanz_1_CG11460 and ATTanz_1_1G15490 and ATTanz_1_1G42390 and ATTanz_1_1G59910 and ATTanz_1_1G70640 and ATTanz_1_2G14190 and ATTanz_1_2G29960 and ATTanz_1_3G30260 and ATTanz_1_4G14150 and ATTanz_1_5G66040 and AtCg00070 and AtCg00080 and AtCg00220 and AtCg00270 and AtCg00300 and AtCg00550 and AtCg00560 and AtCg00570 and AtCg00580 and AtCg00690 and AtCg00700) or (ATTanz_1_CG10040 and ATTanz_1_CG10430 and ATTanz_1_CG11030 and ATTanz_1_CG11570 and ATTanz_1_1G15490 and ATTanz_1_1G42390 and ATTanz_1_1G59910 and ATTanz_1_1G70640 and ATTanz_1_2G14190 and ATTanz_1_2G29960 and ATTanz_1_3G30260 and ATTanz_1_4G14150 and ATTanz_1_5G66040 and AtCg00070 and AtCg00080 and AtCg00220 and AtCg00270 and AtCg00300 and AtCg00550 and AtCg00560 and AtCg00570 and AtCg00580 and AtCg00690 and AtCg00700) or (ATTanz_1_CG10110 and ATTanz_1_CG10540 and ATTanz_1_CG11160 and ATTanz_1_CG11250 and ATTanz_1_1G15490 and ATTanz_1_1G42390 and ATTanz_1_1G59910 and ATTanz_1_1G70640 and ATTanz_1_2G14190 and ATTanz_1_2G29960 and ATTanz_1_3G30260 and ATTanz_1_4G14150 and ATTanz_1_5G66040 and AtCg00070 and AtCg00080 and AtCg00220 and AtCg00270 and AtCg00300 and AtCg00550 and AtCg00560 and AtCg00570 and AtCg00580 and AtCg00690 and AtCg00700) or (ATTanz_1_CG10110 and ATTanz_1_CG10540 and ATTanz_1_CG11150 and ATTanz_1_CG11260 and ATTanz_1_1G15490 and ATTanz_1_1G42390 and ATTanz_1_1G59910 and ATTanz_1_1G70640 and ATTanz_1_2G14190 and ATTanz_1_2G29960 and ATTanz_1_3G30260 and ATTanz_1_4G14150 and ATTanz_1_5G66040 and AtCg00070 and AtCg00080 and AtCg00220 and AtCg00270 and AtCg00300 and AtCg00550 and AtCg00560 and AtCg00570 and AtCg00580 and AtCg00690 and AtCg00700) or (ATTanz_1_CG10360 and ATTanz_1_CG10500 and ATTanz_1_CG11040 and ATTanz_1_CG11150 and ATTanz_1_1G15490 and ATTanz_1_1G42390 and ATTanz_1_1G59910 and ATTanz_1_1G70640 and ATTanz_1_2G14190 and ATTanz_1_2G29960 and ATTanz_1_3G30260 and ATTanz_1_4G14150 and ATTanz_1_5G66040 and AtCg00070 and AtCg00080 and AtCg00220 and AtCg00270 and AtCg00300 and AtCg00550 and AtCg00560 and AtCg00570 and AtCg00580 and AtCg00690 and AtCg00700) or (ATTanz_1_CG10360 and ATTanz_1_CG10500 and ATTanz_1_CG11030 and ATTanz_1_CG11160 and ATTanz_1_1G15490 and ATTanz_1_1G42390 and ATTanz_1_1G59910 and ATTanz_1_1G70640 and ATTanz_1_2G14190 and ATTanz_1_2G29960 and ATTanz_1_3G30260 and ATTanz_1_4G14150 and ATTanz_1_5G66040 and AtCg00070 and AtCg00080 and AtCg00220 and AtCg00270 and AtCg00300 and AtCg00550 and AtCg00560 and AtCg00570 and AtCg00580 and AtCg00690 and AtCg00700) or (ATTanz_1_CG10360 and ATTanz_1_CG10500 and ATTanz_1_CG10940 and ATTanz_1_CG11250 and ATTanz_1_1G15490 and ATTanz_1_1G42390 and ATTanz_1_1G59910 and ATTanz_1_1G70640 and ATTanz_1_2G14190 and ATTanz_1_2G29960 and ATTanz_1_3G30260 and ATTanz_1_4G14150 and ATTanz_1_5G66040 and AtCg00070 and AtCg00080 and AtCg00220 and AtCg00270 and AtCg00300 and AtCg00550 and AtCg00560 and AtCg00570 and AtCg00580 and AtCg00690 and AtCg00700) or (ATTanz_1_CG10360 and ATTanz_1_CG10500 and ATTanz_1_CG10930 and ATTanz_1_CG11260 and ATTanz_1_1G15490 and ATTanz_1_1G42390 and ATTanz_1_1G59910 and ATTanz_1_1G70640 and ATTanz_1_2G14190 and ATTanz_1_2G29960 and ATTanz_1_3G30260 and ATTanz_1_4G14150 and ATTanz_1_5G66040 and AtCg00070 and AtCg00080 and AtCg00220 and AtCg00270 and AtCg00300 and AtCg00550 and AtCg00560 and AtCg00570 and AtCg00580 and AtCg00690 and AtCg00700) or (ATTanz_1_CG10360 and ATTanz_1_CG10500 and ATTanz_1_CG10730 and ATTanz_1_CG11460 and ATTanz_1_1G15490 and ATTanz_1_1G42390 and ATTanz_1_1G59910 and ATTanz_1_1G70640 and ATTanz_1_2G14190 and ATTanz_1_2G29960 and ATTanz_1_3G30260 and ATTanz_1_4G14150 and ATTanz_1_5G66040 and AtCg00070 and AtCg00080 and AtCg00220 and AtCg00270 and AtCg00300 and AtCg00550 and AtCg00560 and AtCg00570 and AtCg00580 and AtCg00690 and AtCg00700) or (ATTanz_1_CG10110 and ATTanz_1_CG10430 and ATTanz_1_CG11250 and ATTanz_1_CG11260 and ATTanz_1_1G15490 and ATTanz_1_1G42390 and ATTanz_1_1G59910 and ATTanz_1_1G70640 and ATTanz_1_2G14190 and ATTanz_1_2G29960 and ATTanz_1_3G30260 and ATTanz_1_4G14150 and ATTanz_1_5G66040 and AtCg00070 and AtCg00080 and AtCg00220 and AtCg00270 and AtCg00300 and AtCg00550 and AtCg00560 and AtCg00570 and AtCg00580 and AtCg00690 and AtCg00700) or (ATTanz_1_CG10110 and ATTanz_1_CG10430 and ATTanz_1_CG11160 and ATTanz_1_CG11350 and ATTanz_1_1G15490 and ATTanz_1_1G42390 and ATTanz_1_1G59910 and ATTanz_1_1G70640 and ATTanz_1_2G14190 and ATTanz_1_2G29960 and ATTanz_1_3G30260 and ATTanz_1_4G14150 and ATTanz_1_5G66040 and AtCg00070 and AtCg00080 and AtCg00220 and AtCg00270 and AtCg00300 and AtCg00550 and AtCg00560 and AtCg00570 and AtCg00580 and AtCg00690 and AtCg00700) or (ATTanz_1_CG10110 and ATTanz_1_CG10430 and ATTanz_1_CG11150 and ATTanz_1_CG11360 and ATTanz_1_1G15490 and ATTanz_1_1G42390 and ATTanz_1_1G59910 and ATTanz_1_1G70640 and ATTanz_1_2G14190 and ATTanz_1_2G29960 and ATTanz_1_3G30260 and ATTanz_1_4G14150 and ATTanz_1_5G66040 and AtCg00070 and AtCg00080 and AtCg00220 and AtCg00270 and AtCg00300 and AtCg00550 and AtCg00560 and AtCg00570 and AtCg00580 and AtCg00690 and AtCg00700) or (ATTanz_1_CG10040 and ATTanz_1_CG10500 and ATTanz_1_CG11250 and ATTanz_1_CG11260 and ATTanz_1_1G15490 and ATTanz_1_1G42390 and ATTanz_1_1G59910 and ATTanz_1_1G70640 and ATTanz_1_2G14190 and ATTanz_1_2G29960 and ATTanz_1_3G30260 and ATTanz_1_4G14150 and ATTanz_1_5G66040 and AtCg00070 and AtCg00080 and AtCg00220 and AtCg00270 and AtCg00300 and AtCg00550 and AtCg00560 and AtCg00570 and AtCg00580 and AtCg00690 and AtCg00700) or (ATTanz_1_CG10040 and ATTanz_1_CG10500 and ATTanz_1_CG11160 and ATTanz_1_CG11350 and ATTanz_1_1G15490 and ATTanz_1_1G42390 and ATTanz_1_1G59910 and ATTanz_1_1G70640 and ATTanz_1_2G14190 and ATTanz_1_2G29960 and ATTanz_1_3G30260 and ATTanz_1_4G14150 and ATTanz_1_5G66040 and AtCg00070 and AtCg00080 and AtCg00220 and AtCg00270 and AtCg00300 and AtCg00550 and AtCg00560 and AtCg00570 and AtCg00580 and AtCg00690 and AtCg00700) or (ATTanz_1_CG10040 and ATTanz_1_CG10500 and ATTanz_1_CG11150 and ATTanz_1_CG11360 and ATTanz_1_1G15490 and ATTanz_1_1G42390 and ATTanz_1_1G59910 and ATTanz_1_1G70640 and ATTanz_1_2G14190 and ATTanz_1_2G29960 and ATTanz_1_3G30260 and ATTanz_1_4G14150 and ATTanz_1_5G66040 and AtCg00070 and AtCg00080 and AtCg00220 and AtCg00270 and AtCg00300 and AtCg00550 and AtCg00560 and AtCg00570 and AtCg00580 and AtCg00690 and AtCg00700) or (ATTanz_1_CG10360 and ATTanz_1_CG10590 and ATTanz_1_CG10940 and ATTanz_1_CG11150 and ATTanz_1_1G15490 and ATTanz_1_1G42390 and ATTanz_1_1G59910 and ATTanz_1_1G70640 and ATTanz_1_2G14190 and ATTanz_1_2G29960 and ATTanz_1_3G30260 and ATTanz_1_4G14150 and ATTanz_1_5G66040 and AtCg00070 and AtCg00080 and AtCg00220 and AtCg00270 and AtCg00300 and AtCg00550 and AtCg00560 and AtCg00570 and AtCg00580 and AtCg00690 and AtCg00700) or (ATTanz_1_CG10360 and ATTanz_1_CG10590 and ATTanz_1_CG10930 and ATTanz_1_CG11160 and ATTanz_1_1G15490 and ATTanz_1_1G42390 and ATTanz_1_1G59910 and ATTanz_1_1G70640 and ATTanz_1_2G14190 and ATTanz_1_2G29960 and ATTanz_1_3G30260 and ATTanz_1_4G14150 and ATTanz_1_5G66040 and AtCg00070 and AtCg00080 and AtCg00220 and AtCg00270 and AtCg00300 and AtCg00550 and AtCg00560 and AtCg00570 and AtCg00580 and AtCg00690 and AtCg00700) or (ATTanz_1_CG10360 and ATTanz_1_CG10590 and ATTanz_1_CG10730 and ATTanz_1_CG11360 and ATTanz_1_1G15490 and ATTanz_1_1G42390 and ATTanz_1_1G59910 and ATTanz_1_1G70640 and ATTanz_1_2G14190 and ATTanz_1_2G29960 and ATTanz_1_3G30260 and ATTanz_1_4G14150 and ATTanz_1_5G66040 and AtCg00070 and AtCg00080 and AtCg00220 and AtCg00270 and AtCg00300 and AtCg00550 and AtCg00560 and AtCg00570 and AtCg00580 and AtCg00690 and AtCg00700) or (ATTanz_1_CG10300 and ATTanz_1_CG10430 and ATTanz_1_CG11150 and ATTanz_1_CG11160 and ATTanz_1_1G15490 and ATTanz_1_1G42390 and ATTanz_1_1G59910 and ATTanz_1_1G70640 and ATTanz_1_2G14190 and ATTanz_1_2G29960 and ATTanz_1_3G30260 and ATTanz_1_4G14150 and ATTanz_1_5G66040 and AtCg00070 and AtCg00080 and AtCg00220 and AtCg00270 and AtCg00300 and AtCg00550 and AtCg00560 and AtCg00570 and AtCg00580 and AtCg00690 and AtCg00700) or (ATTanz_1_CG10190 and ATTanz_1_CG10540 and ATTanz_1_CG11150 and ATTanz_1_CG11160 and ATTanz_1_1G15490 and ATTanz_1_1G42390 and ATTanz_1_1G59910 and ATTanz_1_1G70640 and ATTanz_1_2G14190 and ATTanz_1_2G29960 and ATTanz_1_3G30260 and ATTanz_1_4G14150 and ATTanz_1_5G66040 and AtCg00070 and AtCg00080 and AtCg00220 and AtCg00270 and AtCg00300 and AtCg00550 and AtCg00560 and AtCg00570 and AtCg00580 and AtCg00690 and AtCg00700) or (ATTanz_1_CG10110 and ATTanz_1_CG10540 and ATTanz_1_CG11040 and ATTanz_1_CG11350 and ATTanz_1_1G15490 and ATTanz_1_1G42390 and ATTanz_1_1G59910 and ATTanz_1_1G70640 and ATTanz_1_2G14190 and ATTanz_1_2G29960 and ATTanz_1_3G30260 and ATTanz_1_4G14150 and ATTanz_1_5G66040 and AtCg00070 and AtCg00080 and AtCg00220 and AtCg00270 and AtCg00300 and AtCg00550 and AtCg00560 and AtCg00570 and AtCg00580 and AtCg00690 and AtCg00700) or (ATTanz_1_CG10110 and ATTanz_1_CG10540 and ATTanz_1_CG11030 and ATTanz_1_CG11360 and ATTanz_1_1G15490 and ATTanz_1_1G42390 and ATTanz_1_1G59910 and ATTanz_1_1G70640 and ATTanz_1_2G14190 and ATTanz_1_2G29960 and ATTanz_1_3G30260 and ATTanz_1_4G14150 and ATTanz_1_5G66040 and AtCg00070 and AtCg00080 and AtCg00220 and AtCg00270 and AtCg00300 and AtCg00550 and AtCg00560 and AtCg00570 and AtCg00580 and AtCg00690 and AtCg00700) or (ATTanz_1_CG10110 and ATTanz_1_CG10540 and ATTanz_1_CG10940 and ATTanz_1_CG11450 and ATTanz_1_1G15490 and ATTanz_1_1G42390 and ATTanz_1_1G59910 and ATTanz_1_1G70640 and ATTanz_1_2G14190 and ATTanz_1_2G29960 and ATTanz_1_3G30260 and ATTanz_1_4G14150 and ATTanz_1_5G66040 and AtCg00070 and AtCg00080 and AtCg00220 and AtCg00270 and AtCg00300 and AtCg00550 and AtCg00560 and AtCg00570 and AtCg00580 and AtCg00690 and AtCg00700) or (ATTanz_1_CG10110 and ATTanz_1_CG10540 and ATTanz_1_CG10930 and ATTanz_1_CG11460 and ATTanz_1_1G15490 and ATTanz_1_1G42390 and ATTanz_1_1G59910 and ATTanz_1_1G70640 and ATTanz_1_2G14190 and ATTanz_1_2G29960 and ATTanz_1_3G30260 and ATTanz_1_4G14150 and ATTanz_1_5G66040 and AtCg00070 and AtCg00080 and AtCg00220 and AtCg00270 and AtCg00300 and AtCg00550 and AtCg00560 and AtCg00570 and AtCg00580 and AtCg00690 and AtCg00700) or (ATTanz_1_CG10110 and ATTanz_1_CG10430 and ATTanz_1_CG10930 and ATTanz_1_CG11570 and ATTanz_1_1G15490 and ATTanz_1_1G42390 and ATTanz_1_1G59910 and ATTanz_1_1G70640 and ATTanz_1_2G14190 and ATTanz_1_2G29960 and ATTanz_1_3G30260 and ATTanz_1_4G14150 and ATTanz_1_5G66040 and AtCg00070 and AtCg00080 and AtCg00220 and AtCg00270 and AtCg00300 and AtCg00550 and AtCg00560 and AtCg00570 and AtCg00580 and AtCg00690 and AtCg00700) or (ATTanz_1_CG10040 and ATTanz_1_CG10590 and ATTanz_1_CG11160 and ATTanz_1_CG11250 and ATTanz_1_1G15490 and ATTanz_1_1G42390 and ATTanz_1_1G59910 and ATTanz_1_1G70640 and ATTanz_1_2G14190 and ATTanz_1_2G29960 and ATTanz_1_3G30260 and ATTanz_1_4G14150 and ATTanz_1_5G66040 and AtCg00070 and AtCg00080 and AtCg00220 and AtCg00270 and AtCg00300 and AtCg00550 and AtCg00560 and AtCg00570 and AtCg00580 and AtCg00690 and AtCg00700) or (ATTanz_1_CG10040 and ATTanz_1_CG10590 and ATTanz_1_CG11150 and ATTanz_1_CG11260 and ATTanz_1_1G15490 and ATTanz_1_1G42390 and ATTanz_1_1G59910 and ATTanz_1_1G70640 and ATTanz_1_2G14190 and ATTanz_1_2G29960 and ATTanz_1_3G30260 and ATTanz_1_4G14150 and ATTanz_1_5G66040 and AtCg00070 and AtCg00080 and AtCg00220 and AtCg00270 and AtCg00300 and AtCg00550 and AtCg00560 and AtCg00570 and AtCg00580 and AtCg00690 and AtCg00700) or (ATTanz_1_CG10040 and ATTanz_1_CG10500 and ATTanz_1_CG10930 and ATTanz_1_CG11570 and ATTanz_1_1G15490 and ATTanz_1_1G42390 and ATTanz_1_1G59910 and ATTanz_1_1G70640 and ATTanz_1_2G14190 and ATTanz_1_2G29960 and ATTanz_1_3G30260 and ATTanz_1_4G14150 and ATTanz_1_5G66040 and AtCg00070 and AtCg00080 and AtCg00220 and AtCg00270 and AtCg00300 and AtCg00550 and AtCg00560 and AtCg00570 and AtCg00580 and AtCg00690 and AtCg00700) or (ATTanz_1_CG10300 and ATTanz_1_CG10540 and ATTanz_1_CG11040 and ATTanz_1_CG11150 and ATTanz_1_1G15490 and ATTanz_1_1G42390 and ATTanz_1_1G59910 and ATTanz_1_1G70640 and ATTanz_1_2G14190 and ATTanz_1_2G29960 and ATTanz_1_3G30260 and ATTanz_1_4G14150 and ATTanz_1_5G66040 and AtCg00070 and AtCg00080 and AtCg00220 and AtCg00270 and AtCg00300 and AtCg00550 and AtCg00560 and AtCg00570 and AtCg00580 and AtCg00690 and AtCg00700) or (ATTanz_1_CG10300 and ATTanz_1_CG10540 and ATTanz_1_CG11030 and ATTanz_1_CG11160 and ATTanz_1_1G15490 and ATTanz_1_1G42390 and ATTanz_1_1G59910 and ATTanz_1_1G70640 and ATTanz_1_2G14190 and ATTanz_1_2G29960 and ATTanz_1_3G30260 and ATTanz_1_4G14150 and ATTanz_1_5G66040 and AtCg00070 and AtCg00080 and AtCg00220 and AtCg00270 and AtCg00300 and AtCg00550 and AtCg00560 and AtCg00570 and AtCg00580 and AtCg00690 and AtCg00700) or (ATTanz_1_CG10300 and ATTanz_1_CG10540 and ATTanz_1_CG10940 and ATTanz_1_CG11250 and ATTanz_1_1G15490 and ATTanz_1_1G42390 and ATTanz_1_1G59910 and ATTanz_1_1G70640 and ATTanz_1_2G14190 and ATTanz_1_2G29960 and ATTanz_1_3G30260 and ATTanz_1_4G14150 and ATTanz_1_5G66040 and AtCg00070 and AtCg00080 and AtCg00220 and AtCg00270 and AtCg00300 and AtCg00550 and AtCg00560 and AtCg00570 and AtCg00580 and AtCg00690 and AtCg00700) or (ATTanz_1_CG10300 and ATTanz_1_CG10540 and ATTanz_1_CG10930 and ATTanz_1_CG11260 and ATTanz_1_1G15490 and ATTanz_1_1G42390 and ATTanz_1_1G59910 and ATTanz_1_1G70640 and ATTanz_1_2G14190 and ATTanz_1_2G29960 and ATTanz_1_3G30260 and ATTanz_1_4G14150 and ATTanz_1_5G66040 and AtCg00070 and AtCg00080 and AtCg00220 and AtCg00270 and AtCg00300 and AtCg00550 and AtCg00560 and AtCg00570 and AtCg00580 and AtCg00690 and AtCg00700) or (ATTanz_1_CG10300 and ATTanz_1_CG10540 and ATTanz_1_CG10730 and ATTanz_1_CG11460 and ATTanz_1_1G15490 and ATTanz_1_1G42390 and ATTanz_1_1G59910 and ATTanz_1_1G70640 and ATTanz_1_2G14190 and ATTanz_1_2G29960 and ATTanz_1_3G30260 and ATTanz_1_4G14150 and ATTanz_1_5G66040 and AtCg00070 and AtCg00080 and AtCg00220 and AtCg00270 and AtCg00300 and AtCg00550 and AtCg00560 and AtCg00570 and AtCg00580 and AtCg00690 and AtCg00700) or (ATTanz_1_CG10300 and ATTanz_1_CG10430 and ATTanz_1_CG10730 and ATTanz_1_CG11570 and ATTanz_1_1G15490 and ATTanz_1_1G42390 and ATTanz_1_1G59910 and ATTanz_1_1G70640 and ATTanz_1_2G14190 and ATTanz_1_2G29960 and ATTanz_1_3G30260 and ATTanz_1_4G14150 and ATTanz_1_5G66040 and AtCg00070 and AtCg00080 and AtCg00220 and AtCg00270 and AtCg00300 and AtCg00550 and AtCg00560 and AtCg00570 and AtCg00580 and AtCg00690 and AtCg00700) or (ATTanz_1_CG10190 and ATTanz_1_CG10540 and ATTanz_1_CG10730 and ATTanz_1_CG11570 and ATTanz_1_1G15490 and ATTanz_1_1G42390 and ATTanz_1_1G59910 and ATTanz_1_1G70640 and ATTanz_1_2G14190 and ATTanz_1_2G29960 and ATTanz_1_3G30260 and ATTanz_1_4G14150 and ATTanz_1_5G66040 and AtCg00070 and AtCg00080 and AtCg00220 and AtCg00270 and AtCg00300 and AtCg00550 and AtCg00560 and AtCg00570 and AtCg00580 and AtCg00690 and AtCg00700) or (ATTanz_1_CG10190 and ATTanz_1_CG10430 and ATTanz_1_CG11160 and ATTanz_1_CG11250 and ATTanz_1_1G15490 and ATTanz_1_1G42390 and ATTanz_1_1G59910 and ATTanz_1_1G70640 and ATTanz_1_2G14190 and ATTanz_1_2G29960 and ATTanz_1_3G30260 and ATTanz_1_4G14150 and ATTanz_1_5G66040 and AtCg00070 and AtCg00080 and AtCg00220 and AtCg00270 and AtCg00300 and AtCg00550 and AtCg00560 and AtCg00570 and AtCg00580 and AtCg00690 and AtCg00700) or (ATTanz_1_CG10190 and ATTanz_1_CG10430 and ATTanz_1_CG11150 and ATTanz_1_CG11260 and ATTanz_1_1G15490 and ATTanz_1_1G42390 and ATTanz_1_1G59910 and ATTanz_1_1G70640 and ATTanz_1_2G14190 and ATTanz_1_2G29960 and ATTanz_1_3G30260 and ATTanz_1_4G14150 and ATTanz_1_5G66040 and AtCg00070 and AtCg00080 and AtCg00220 and AtCg00270 and AtCg00300 and AtCg00550 and AtCg00560 and AtCg00570 and AtCg00580 and AtCg00690 and AtCg00700) or (ATTanz_1_CG10110 and ATTanz_1_CG10430 and ATTanz_1_CG11040 and ATTanz_1_CG11450 and ATTanz_1_1G15490 and ATTanz_1_1G42390 and ATTanz_1_1G59910 and ATTanz_1_1G70640 and ATTanz_1_2G14190 and ATTanz_1_2G29960 and ATTanz_1_3G30260 and ATTanz_1_4G14150 and ATTanz_1_5G66040 and AtCg00070 and AtCg00080 and AtCg00220 and AtCg00270 and AtCg00300 and AtCg00550 and AtCg00560 and AtCg00570 and AtCg00580 and AtCg00690 and AtCg00700) or (ATTanz_1_CG10110 and ATTanz_1_CG10430 and ATTanz_1_CG11030 and ATTanz_1_CG11460 and ATTanz_1_1G15490 and ATTanz_1_1G42390 and ATTanz_1_1G59910 and ATTanz_1_1G70640 and ATTanz_1_2G14190 and ATTanz_1_2G29960 and ATTanz_1_3G30260 and ATTanz_1_4G14150 and ATTanz_1_5G66040 and AtCg00070 and AtCg00080 and AtCg00220 and AtCg00270 and AtCg00300 and AtCg00550 and AtCg00560 and AtCg00570 and AtCg00580 and AtCg00690 and AtCg00700) or (ATTanz_1_CG10040 and ATTanz_1_CG10500 and ATTanz_1_CG11040 and ATTanz_1_CG11450 and ATTanz_1_1G15490 and ATTanz_1_1G42390 and ATTanz_1_1G59910 and ATTanz_1_1G70640 and ATTanz_1_2G14190 and ATTanz_1_2G29960 and ATTanz_1_3G30260 and ATTanz_1_4G14150 and ATTanz_1_5G66040 and AtCg00070 and AtCg00080 and AtCg00220 and AtCg00270 and AtCg00300 and AtCg00550 and AtCg00560 and AtCg00570 and AtCg00580 and AtCg00690 and AtCg00700) or (ATTanz_1_CG10040 and ATTanz_1_CG10500 and ATTanz_1_CG11030 and ATTanz_1_CG11460 and ATTanz_1_1G15490 and ATTanz_1_1G42390 and ATTanz_1_1G59910 and ATTanz_1_1G70640 and ATTanz_1_2G14190 and ATTanz_1_2G29960 and ATTanz_1_3G30260 and ATTanz_1_4G14150 and ATTanz_1_5G66040 and AtCg00070 and AtCg00080 and AtCg00220 and AtCg00270 and AtCg00300 and AtCg00550 and AtCg00560 and AtCg00570 and AtCg00580 and AtCg00690 and AtCg00700) or (ATTanz_1_CG10360 and ATTanz_1_CG10590 and ATTanz_1_CG11030 and ATTanz_1_CG11040 and ATTanz_1_1G15490 and ATTanz_1_1G42390 and ATTanz_1_1G59910 and ATTanz_1_1G70640 and ATTanz_1_2G14190 and ATTanz_1_2G29960 and ATTanz_1_3G30260 and ATTanz_1_4G14150 and ATTanz_1_5G66040 and AtCg00070 and AtCg00080 and AtCg00220 and AtCg00270 and AtCg00300 and AtCg00550 and AtCg00560 and AtCg00570 and AtCg00580 and AtCg00690 and AtCg00700) or (ATTanz_1_CG10300 and ATTanz_1_CG10430 and ATTanz_1_CG11040 and ATTanz_1_CG11250 and ATTanz_1_1G15490 and ATTanz_1_1G42390 and ATTanz_1_1G59910 and ATTanz_1_1G70640 and ATTanz_1_2G14190 and ATTanz_1_2G29960 and ATTanz_1_3G30260 and ATTanz_1_4G14150 and ATTanz_1_5G66040 and AtCg00070 and AtCg00080 and AtCg00220 and AtCg00270 and AtCg00300 and AtCg00550 and AtCg00560 and AtCg00570 and AtCg00580 and AtCg00690 and AtCg00700) or (ATTanz_1_CG10300 and ATTanz_1_CG10430 and ATTanz_1_CG11030 and ATTanz_1_CG11260 and ATTanz_1_1G15490 and ATTanz_1_1G42390 and ATTanz_1_1G59910 and ATTanz_1_1G70640 and ATTanz_1_2G14190 and ATTanz_1_2G29960 and ATTanz_1_3G30260 and ATTanz_1_4G14150 and ATTanz_1_5G66040 and AtCg00070 and AtCg00080 and AtCg00220 and AtCg00270 and AtCg00300 and AtCg00550 and AtCg00560 and AtCg00570 and AtCg00580 and AtCg00690 and AtCg00700) or (ATTanz_1_CG10300 and ATTanz_1_CG10430 and ATTanz_1_CG10940 and ATTanz_1_CG11350 and ATTanz_1_1G15490 and ATTanz_1_1G42390 and ATTanz_1_1G59910 and ATTanz_1_1G70640 and ATTanz_1_2G14190 and ATTanz_1_2G29960 and ATTanz_1_3G30260 and ATTanz_1_4G14150 and ATTanz_1_5G66040 and AtCg00070 and AtCg00080 and AtCg00220 and AtCg00270 and AtCg00300 and AtCg00550 and AtCg00560 and AtCg00570 and AtCg00580 and AtCg00690 and AtCg00700) or (ATTanz_1_CG10300 and ATTanz_1_CG10430 and ATTanz_1_CG10930 and ATTanz_1_CG11360 and ATTanz_1_1G15490 and ATTanz_1_1G42390 and ATTanz_1_1G59910 and ATTanz_1_1G70640 and ATTanz_1_2G14190 and ATTanz_1_2G29960 and ATTanz_1_3G30260 and ATTanz_1_4G14150 and ATTanz_1_5G66040 and AtCg00070 and AtCg00080 and AtCg00220 and AtCg00270 and AtCg00300 and AtCg00550 and AtCg00560 and AtCg00570 and AtCg00580 and AtCg00690 and AtCg00700) or (ATTanz_1_CG10190 and ATTanz_1_CG10540 and ATTanz_1_CG11040 and ATTanz_1_CG11250 and ATTanz_1_1G15490 and ATTanz_1_1G42390 and ATTanz_1_1G59910 and ATTanz_1_1G70640 and ATTanz_1_2G14190 and ATTanz_1_2G29960 and ATTanz_1_3G30260 and ATTanz_1_4G14150 and ATTanz_1_5G66040 and AtCg00070 and AtCg00080 and AtCg00220 and AtCg00270 and AtCg00300 and AtCg00550 and AtCg00560 and AtCg00570 and AtCg00580 and AtCg00690 and AtCg00700) or (ATTanz_1_CG10190 and ATTanz_1_CG10540 and ATTanz_1_CG11030 and ATTanz_1_CG11260 and ATTanz_1_1G15490 and ATTanz_1_1G42390 and ATTanz_1_1G59910 and ATTanz_1_1G70640 and ATTanz_1_2G14190 and ATTanz_1_2G29960 and ATTanz_1_3G30260 and ATTanz_1_4G14150 and ATTanz_1_5G66040 and AtCg00070 and AtCg00080 and AtCg00220 and AtCg00270 and AtCg00300 and AtCg00550 and AtCg00560 and AtCg00570 and AtCg00580 and AtCg00690 and AtCg00700) or (ATTanz_1_CG10190 and ATTanz_1_CG10540 and ATTanz_1_CG10940 and ATTanz_1_CG11350 and ATTanz_1_1G15490 and ATTanz_1_1G42390 and ATTanz_1_1G59910 and ATTanz_1_1G70640 and ATTanz_1_2G14190 and ATTanz_1_2G29960 and ATTanz_1_3G30260 and ATTanz_1_4G14150 and ATTanz_1_5G66040 and AtCg00070 and AtCg00080 and AtCg00220 and AtCg00270 and AtCg00300 and AtCg00550 and AtCg00560 and AtCg00570 and AtCg00580 and AtCg00690 and AtCg00700) or (ATTanz_1_CG10190 and ATTanz_1_CG10540 and ATTanz_1_CG10930 and ATTanz_1_CG11360 and ATTanz_1_1G15490 and ATTanz_1_1G42390 and ATTanz_1_1G59910 and ATTanz_1_1G70640 and ATTanz_1_2G14190 and ATTanz_1_2G29960 and ATTanz_1_3G30260 and ATTanz_1_4G14150 and ATTanz_1_5G66040 and AtCg00070 and AtCg00080 and AtCg00220 and AtCg00270 and AtCg00300 and AtCg00550 and AtCg00560 and AtCg00570 and AtCg00580 and AtCg00690 and AtCg00700) or (ATTanz_1_CG10110 and ATTanz_1_CG10500 and ATTanz_1_CG11160 and ATTanz_1_CG11250 and ATTanz_1_1G15490 and ATTanz_1_1G42390 and ATTanz_1_1G59910 and ATTanz_1_1G70640 and ATTanz_1_2G14190 and ATTanz_1_2G29960 and ATTanz_1_3G30260 and ATTanz_1_4G14150 and ATTanz_1_5G66040 and AtCg00070 and AtCg00080 and AtCg00220 and AtCg00270 and AtCg00300 and AtCg00550 and AtCg00560 and AtCg00570 and AtCg00580 and AtCg00690 and AtCg00700) or (ATTanz_1_CG10110 and ATTanz_1_CG10500 and ATTanz_1_CG11150 and ATTanz_1_CG11260 and ATTanz_1_1G15490 and ATTanz_1_1G42390 and ATTanz_1_1G59910 and ATTanz_1_1G70640 and ATTanz_1_2G14190 and ATTanz_1_2G29960 and ATTanz_1_3G30260 and ATTanz_1_4G14150 and ATTanz_1_5G66040 and AtCg00070 and AtCg00080 and AtCg00220 and AtCg00270 and AtCg00300 and AtCg00550 and AtCg00560 and AtCg00570 and AtCg00580 and AtCg00690 and AtCg00700) or (ATTanz_1_CG10040 and ATTanz_1_CG10590 and ATTanz_1_CG11040 and ATTanz_1_CG11350 and ATTanz_1_1G15490 and ATTanz_1_1G42390 and ATTanz_1_1G59910 and ATTanz_1_1G70640 and ATTanz_1_2G14190 and ATTanz_1_2G29960 and ATTanz_1_3G30260 and ATTanz_1_4G14150 and ATTanz_1_5G66040 and AtCg00070 and AtCg00080 and AtCg00220 and AtCg00270 and AtCg00300 and AtCg00550 and AtCg00560 and AtCg00570 and AtCg00580 and AtCg00690 and AtCg00700) or (ATTanz_1_CG10040 and ATTanz_1_CG10590 and ATTanz_1_CG11030 and ATTanz_1_CG11360 and ATTanz_1_1G15490 and ATTanz_1_1G42390 and ATTanz_1_1G59910 and ATTanz_1_1G70640 and ATTanz_1_2G14190 and ATTanz_1_2G29960 and ATTanz_1_3G30260 and ATTanz_1_4G14150 and ATTanz_1_5G66040 and AtCg00070 and AtCg00080 and AtCg00220 and AtCg00270 and AtCg00300 and AtCg00550 and AtCg00560 and AtCg00570 and AtCg00580 and AtCg00690 and AtCg00700) or (ATTanz_1_CG10040 and ATTanz_1_CG10590 and ATTanz_1_CG10940 and ATTanz_1_CG11450 and ATTanz_1_1G15490 and ATTanz_1_1G42390 and ATTanz_1_1G59910 and ATTanz_1_1G70640 and ATTanz_1_2G14190 and ATTanz_1_2G29960 and ATTanz_1_3G30260 and ATTanz_1_4G14150 and ATTanz_1_5G66040 and AtCg00070 and AtCg00080 and AtCg00220 and AtCg00270 and AtCg00300 and AtCg00550 and AtCg00560 and AtCg00570 and AtCg00580 and AtCg00690 and

Subsystem: Water-water cycle